# Cardiolipin Biosynthesis CL(8:0/i-13:0/i-14:0/i-21:0) (SMP0432995)

Organism: Mus musculus
Category: Metabolite Pathway / Metabolic

## Description
Cardiolipin (CL) is an important component of the inner mitochondrial membrane where it constitutes about 20% of the total lipid composition. It is essential for the optimal function of numerous enzymes that are involved in mitochondrial energy metabolism (Wikipedia). Cardiolipin biosynthesis occurs mainly in the mitochondria, but there also exists an alternative synthesis route for CDP-diacylglycerol that takes place in the endoplasmic reticulum. This second route may supplement this pathway. All membrane-localized enzymes are coloured dark green in the image. First, dihydroxyacetone phosphate (or glycerone phosphate) from glycolysis is used by the cytosolic enzyme glycerol-3-phosphate dehydrogenase [NAD(+)] to synthesize sn-glycerol 3-phosphate. Second, the mitochondrial outer membrane enzyme glycerol-3-phosphate acyltransferase esterifies an acyl-group to the sn-1 position of sn-glycerol 3-phosphate to form 1-acyl-sn-glycerol 3-phosphate (lysophosphatidic acid or LPA). Third, the enzyme 1-acyl-sn-glycerol-3-phosphate acyltransferase converts LPA into phosphatidic acid (PA or 1,2-diacyl-sn-glycerol 3-phosphate) by esterifying an acyl-group to the sn-2 position of the glycerol backbone. PA is then transferred to the inner mitochondrial membrane to continue cardiolipin synthesis. Fourth, magnesium-dependent phosphatidate cytidylyltransferase catalyzes the conversion of PA into CDP-diacylglycerol. Fifth, CDP-diacylglycerol--glycerol-3-phosphate 3-phosphatidyltransferase synthesizes phosphatidylglycerophosphate (PGP). Sixth, phosphatidylglycerophosphatase and protein-tyrosine phosphatase dephosphorylates PGP to form phosphatidylglycerol (PG). Last, cardiolipin synthase catalyzes the synthesis of cardiolipin by transferring a phosphatidyl group from a second CDP-diacylglycerol to PG. It requires a divalent metal cation cofactor.

## References
PMID 3027100, PMID 3755721, PMID 3015943, PMID 1721057, PMID 16682971, PMID 16141072